One subsystem of 1852370.3 (emmamglass/ProbioticsAndWomensHealth), a genome-scale metabolic model of Prevotellamassilia timonensis: 53 reactions and 39 genes.
The model file names no subsystems; reactions are grouped by the subsystem or pathway that their identifiers have in BiGG, VMH, KEGG or MetaCyc, so a group may be only a fragment of its pathway.
Gene identifiers with a prefix, such as alq:C7Y71_005265, appear to be sequence matches in KEGG and can belong to other species.

- dCMP + H2O => Deoxycytidine + Phosphate in the cytosol. 5'-Nucleotidase (Dcmp) (EC 3.1.3.-, 3.1.3.5), encoded by alq:C7Y71_005265 or gpa:GPA_27650 or bse:Bsel_0991 or orm:HTY61_18995.
- H2O + H+ + Deoxycytidine <=> NH3 + Deoxyuridine in the cytosol. Deoxycytidine aminohydrolase (EC 3.5.4.14, 3.5.4.5), encoded by alq:C7Y71_011475 or dau:Daud_2046.
- Deoxyuridine + Phosphate <=> Uracil + deoxyribose-1-phosphate in the cytosol. deoxyuridine:orthophosphate 2-deoxy-D-ribosyltransferase (EC 2.4.2.1, 2.4.2.23, 2.4.2.3), encoded by bsa:Bacsa_0532 or alq:C7Y71_005190.
- Phosphate + Uridine <=> Uracil + Ribose 1-phosphate in the cytosol. Uridine:Phosphate Alpha-D-Ribosyltransferase (EC 2.4.2.2, 2.4.2.3), encoded by bsa:Bacsa_0532.
- O2 + Uracil + FMNH2 => (2Z)-3-(carbamoylamino)prop-2-eneperoxoic acid + FMN in the cytosol. Uracil,Fmnh2:Oxygen Oxidoreductase (Uracil Hydroxylating, Ring-Opening) (EC 1.14.99.46), encoded by pfo:Pfl01_0712.
- Uracil + PRPP => PPi + H+ + UMP in the cytosol. UMP diphosphorylase (EC 2.4.2.9), encoded by fls:GLV81_08190 or alq:C7Y71_006255.
- ITP + Uridine <=> IDP + UMP + H+ in the cytosol. ITP:uridine 5'-phosphotransferase (EC 2.7.1.48), encoded by alq:C7Y71_008060.
- ITP + Cytidine <=> CMP + H+ + IDP in the cytosol. ITP:cytidine 5'-phosphotransferase (EC 2.7.1.48), encoded by alq:C7Y71_008060.
- dUTP + Uridine <=> dUDP + H+ + UMP in the cytosol. dUTP:uridine 5'-phosphotransferase (EC 2.7.1.48), encoded by alq:C7Y71_008060.
- dGTP + Uridine <=> dGDP + H+ + UMP in the cytosol. dGTP:uridine 5'-phosphotransferase (EC 2.7.1.48), encoded by alq:C7Y71_008060.
- GTP + Uridine <=> GDP + H+ + UMP in the cytosol. GTP:uridine 5'-phosphotransferase (EC 2.7.1.48), encoded by alq:C7Y71_008060.
- UTP + Uridine <=> UDP + H+ + UMP in the cytosol. UTP:uridine 5'-phosphotransferase (EC 2.7.1.48), encoded by alq:C7Y71_008060.
- Uridine + dCTP <=> H+ + UMP + dCDP in the cytosol. dCTP:uridine 5'-phosphotransferase (EC 2.7.1.48), encoded by alq:C7Y71_008060.
- Uridine + TTP <=> H+ + UMP + dTDP in the cytosol. dTTP:uridine 5'-phosphotransferase (EC 2.7.1.48), encoded by alq:C7Y71_008060.
- ATP + Uridine <=> ADP + H+ + UMP in the cytosol. ATP:uridine 5'-phosphotransferase (EC 2.7.1.48), encoded by alq:C7Y71_008060.
- dATP + Uridine <=> H+ + UMP + dADP in the cytosol. dATP:uridine 5'-phosphotransferase (EC 2.7.1.48), encoded by alq:C7Y71_008060.
- H2O + UMP => Phosphate + Uridine in the cytosol. Rxnqt-4150 (EC 3.1.3.5), encoded by alq:C7Y71_005265 or gpa:GPA_27650 or bse:Bsel_0991 or orm:HTY61_18995.
- H2O + H+ + Cytidine <=> NH3 + Uridine in the cytosol. Cytidine Deaminase (EC 3.5.4.5), encoded by alq:C7Y71_011475 or dau:Daud_2046.
- ATP + H+ + UMP <=> ADP + UDP in the cytosol. Ump Kinase (EC 2.7.4.14, 2.7.4.22, 2.7.4.4), encoded by era:ERE_27330 or alq:C7Y71_011415.
- dATP + Cytidine <=> dADP + CMP + H+ in the cytosol. dATP:cytidine 5'-phosphotransferase (EC 2.7.1.48), encoded by alq:C7Y71_008060.
- TTP + Cytidine <=> dTDP + CMP + H+ in the cytosol. dTTP:cytidine 5'-phosphotransferase (EC 2.7.1.48), encoded by alq:C7Y71_008060.
- dCTP + Cytidine <=> CMP + dCDP + H+ in the cytosol. dCTP:cytidine 5'-phosphotransferase (EC 2.7.1.48), encoded by alq:C7Y71_008060.
- CDP + trdrd <=> H2O + dCDP + trdox in the cytosol. 2'-Deoxycytidine diphosphate:oxidized-thioredoxin 2'-oxidoreductase (EC 1.17.4.1), encoded by llg:44548918_00773 or alq:C7Y71_010955.
- ATP + H+ + dCMP <=> ADP + dCDP in the cytosol. Cytidylate Kinase (EC 2.7.4.14, 2.7.4.25), encoded by era:ERE_27330.
- trdox + NADPH + H+ <=> trdrd + NADP in the cytosol. Thioredoxin Reductase (Nadph) (EC 1.6.4.5, 1.8.1.9), encoded by alq:C7Y71_000760 or mhad:B586_16720 or mthn:4412656_02447 or mab:MAB_2739c.
- UDP + trdrd <=> H2O + dUDP + trdox in the cytosol. 2'-Deoxyuridine 5'-diphosphate:oxidized-thioredoxin (EC 1.17.4.1), encoded by llg:44548918_00773 or alq:C7Y71_010955.
- dUTP + Cytidine <=> CMP + H+ + dUDP in the cytosol. dUTP:cytidine 5'-phosphotransferase (EC 2.7.1.48), encoded by alq:C7Y71_008060.
- dGTP + Cytidine <=> CMP + H+ + dGDP in the cytosol. dGTP:cytidine 5'-phosphotransferase (EC 2.7.1.48), encoded by alq:C7Y71_008060.
- ATP + Deoxyuridine <=> ADP + H+ + dUMP in the cytosol. ATP:deoxyuridine 5'-phosphotransferase (EC 2.7.1.21), no gene assigned.
- dUMP + H2O => Phosphate + Deoxyuridine in the cytosol. 5'-Nucleotidase (Dump) (EC 3.1.3.5), encoded by alq:C7Y71_005265 or gpa:GPA_27650 or bse:Bsel_0991 or orm:HTY61_18995.
- H2O + H+ + dCMP <=> NH3 + dUMP in the cytosol. Dcmp Aminohydrolase (EC 3.5.4.12), encoded by alq:C7Y71_002825.
- 5-10-Methylenetetrahydrofolate + dUMP => dTMP + Dihydrofolate in the cytosol. 5,10-Methylenetetrahydrofolate:dUMP C-methyltransferase (EC 2.1.1.45), encoded by alq:C7Y71_008525 or boa:Bovatus_02076.
- dTMP + H2O => Thymidine + Phosphate in the cytosol. 5'-nucleotidase (dTMP) (EC 3.1.3.35, 3.1.3.5), encoded by alq:C7Y71_005265 or gpa:GPA_27650 or bse:Bsel_0991 or orm:HTY61_18995.
- H2O + CMP => Phosphate + Cytidine in the cytosol. Cytidine-5'-Monophosphate Phosphohydrolase (EC 3.1.3.5, 3.1.3.91), encoded by alq:C7Y71_005265 or gpa:GPA_27650 or bse:Bsel_0991 or orm:HTY61_18995.
- UTP + Cytidine <=> UDP + CMP + H+ in the cytosol. UTP:cytidine 5'-phosphotransferase (EC 2.7.1.48), encoded by alq:C7Y71_008060.
- ATP + Cytidine <=> ADP + CMP + H+ in the cytosol. ATP:cytidine 5'-phosphotransferase (EC 2.7.1.-, 2.7.1.213, 2.7.1.48), encoded by alq:C7Y71_008060 or mfc:BRM9_1693.
- GTP + Cytidine <=> GDP + CMP + H+ in the cytosol. GTP:cytidine 5'-phosphotransferase (EC 2.7.1.-, 2.7.1.48), encoded by alq:C7Y71_008060.
- H2O + dUTP => PPi + 2 H+ + dUMP in the cytosol. Dutp Pyrophosphatase (EC 3.6.1.19, 3.6.1.23), encoded by pgi:PG_0953 or alq:C7Y71_006230 or bfr:BF1048.
- 5-Methylcytosine + H2O + H+ <=> Thymine + NH3 in the cytosol. 5-Methylcytosine aminohydrolase (EC 3.5.4.1), encoded by loki:Lokiarch_40350.
- Cytosine + H2O + H+ => NH3 + Uracil in the cytosol. Cytosine aminohydrolase (EC 3.5.4.1), encoded by loki:Lokiarch_40350.
- Orotidylic acid + H+ => CO2 + UMP in the cytosol. ODCase (EC 4.1.1.23), encoded by bvu:BVU_0095.
- PPi + H+ + Orotidylic acid <=> Orotate + PRPP in the cytosol. OPRT (EC 2.4.2.10), encoded by bis:DXK01_002320.
- S-Dihydroorotate + NAD <=> NADH + H+ + Orotate in the cytosol. (S)-Dihydroorotate:Nad+ Oxidoreductase (EC 1.3.1.14, 1.3.3.2), encoded by tpep:A0127_04065 or pru:PRU_0543.
- H2O + 2 ATP + L-Glutamine + H2CO3 => 2 ADP + Phosphate + L-Glutamate + 2 H+ + Carbamoylphosphate in the cytosol. CARBPSYN-RXN (EC 6.3.5.5), encoded by haxi:HAALTHF_04080n or bdo:EL88_14915 or bsa:Bacsa_3558.
- Carbamoylphosphate + L-Aspartate => N-Carbamoyl-L-aspartate + Phosphate + H+ in the cytosol. ASPCARBTRANS-RXN (EC 2.1.3.2), encoded by bsa:Bacsa_0666 or alq:C7Y71_010845.
- H+ + N-Carbamoyl-L-aspartate <=> H2O + S-Dihydroorotate in the cytosol. Dihydroorotase (EC 3.5.2.3), encoded by alq:C7Y71_011525.
- 2',3'-Cyclic UMP + H2O <=> 3'-UMP + H+ in the cytosol. 2',3'-Cyclic UMP 3'-nucleotidohydrolase (EC 3.1.4.16), encoded by bse:Bsel_0991.
- H2O + 3'-UMP => Phosphate + Uridine in the cytosol. 3'-nucleotidase (3'-UMP) (EC 3.1.3.6), encoded by bse:Bsel_0991.
- 2',3'-Cyclic CMP + H2O <=> 3'-CMP + H+ in the cytosol. 2',3'-Cyclic CMP 3'-nucleotidohydrolase (EC 3.1.4.16), encoded by bse:Bsel_0991.
- H2O + 3'-CMP => Phosphate + Cytidine in the cytosol. 3'-nucleotidase (3'-cMP) (EC 3.1.3.6), encoded by bse:Bsel_0991.
- ATP + CMP + H+ <=> ADP + CDP in the cytosol. Cytidylate Kinase (EC 2.7.4.14, 2.7.4.25), encoded by era:ERE_27330.
- H2O + ATP + L-Glutamine + UTP => ADP + Phosphate + L-Glutamate + CTP + 2 H+ in the cytosol. CTP synthase (EC 6.3.4.2), encoded by bsa:Bacsa_0766.
- ATP + NH3 + UTP => ADP + Phosphate + CTP + 2 H+ in the cytosol. Utp:Ammonia Ligase (Adp-Forming) (EC 6.3.4.2), encoded by bsa:Bacsa_0766.

Genes: alq:C7Y71_008060, mfc:BRM9_1693, bsa:Bacsa_0532, alq:C7Y71_005190, alq:C7Y71_005265, gpa:GPA_27650, bse:Bsel_0991, orm:HTY61_18995, pgi:PG_0953, alq:C7Y71_006230, bfr:BF1048, alq:C7Y71_002825, alq:C7Y71_000760, mhad:B586_16720, mthn:4412656_02447, mab:MAB_2739c, loki:Lokiarch_40350, bvu:BVU_0095, bsa:Bacsa_0666, alq:C7Y71_010845, llg:44548918_00773, alq:C7Y71_010955, pfo:Pfl01_0712, bis:DXK01_002320, tpep:A0127_04065, pru:PRU_0543, haxi:HAALTHF_04080n, bdo:EL88_14915, bsa:Bacsa_3558, era:ERE_27330, alq:C7Y71_011415, fls:GLV81_08190, alq:C7Y71_006255, alq:C7Y71_011475, dau:Daud_2046, alq:C7Y71_008525, boa:Bovatus_02076, alq:C7Y71_011525, bsa:Bacsa_0766

Subsystem: Pyrimidine metabolism